# Cardiolipin Biosynthesis CL(20:2(11Z,14Z)/16:1(9Z)/20:5(5Z,8Z,11Z,14Z,17Z)/20:5(5Z,8Z,11Z,14Z,17Z)) (SMP0495488)

Organism: Homo sapiens
Category: Metabolite Pathway / Metabolic

## Summary
Cardiolipin (CL) is an important component of the inner mitochondrial membrane where it constitutes about 20% of the total lipid composition. It is essential for the optimal function of numerous enzymes that are involved in mitochondrial energy metabolism (Wikipedia). Cardiolipin biosynthesis occurs mainly in the mitochondria, but there also exists an alternative synthesis route for CDP-diacylglycerol that takes place in the endoplasmic reticulum. This second route may supplement this pathway. All membrane-localized enzymes are coloured dark green in the image. First, dihydroxyacetone phosphate (or glycerone phosphate) from glycolysis is used by the cytosolic enzyme glycerol-3-phosphate dehydrogenase [NAD(+)] to synthesize sn-glycerol 3-phosphate. Second, the mitochondrial outer membrane enzyme glycerol-3-phosphate acyltransferase esterifies an acyl-group to the sn-1 position of sn-glycerol 3-phosphate to form 1-acyl-sn-glycerol 3-phosphate (lysophosphatidic acid or LPA). Third, the enzyme 1-acyl-sn-glycerol-3-phosphate acyltransferase converts LPA into phosphatidic acid (PA or 1,2-diacyl-sn-glycerol 3-phosphate) by esterifying an acyl-group to the sn-2 position of the glycerol backbone. PA is then transferred to the inner mitochondrial membrane to continue cardiolipin synthesis. Fourth, magnesium-dependent phosphatidate cytidylyltransferase catalyzes the conversion of PA into CDP-diacylglycerol. Fifth, CDP-diacylglycerol--glycerol-3-phosphate 3-phosphatidyltransferase synthesizes phosphatidylglycerophosphate (PGP). Sixth, phosphatidylglycerophosphatase and protein-tyrosine phosphatase dephosphorylates PGP to form phosphatidylglycerol (PG). Last, cardiolipin synthase catalyzes the synthesis of cardiolipin by transferring a phosphatidyl group from a second CDP-diacylglycerol to PG. It requires a divalent metal cation cofactor.

## Reactions among these elements
1. Dihydroxyacetone phosphate + NADH => Glycerol 3-phosphate + NAD; catalysed by Glycerol-3-phosphate dehydrogenase [NAD(+)], cytoplasmic (GPD1)
2. Eicosadienoyl-CoA + Glycerol 3-phosphate => Coenzyme A + LysoPA(20:2(11Z,14Z)/0:0); catalysed by Glycerol-3-phosphate acyltransferase (GPAM)

## Proteins
Glycerol-3-phosphate dehydrogenase [NAD(+)], cytoplasmic (GPD1, P21695); 1-Acyl-sn-glycerol-3-phosphate acyltransferase epsilon (AGPAT5, Q9NUQ2); Phosphatidate cytidylyltransferase 2 (CDS2, O95674); CDP-diacylglycerol--glycerol-3-phosphate 3-phosphatidyltransferase, mitochondrial (PGS1, Q32NB8); Phosphatidylglycerophosphatase and protein-tyrosine phosphatase 1 (PTPMT1, Q8WUK0); Cardiolipin synthase (CRLS1, Q9UJA2); Glycerol-3-phosphate acyltransferase

## Genes in the diagram
GPAM

## Metabolites
CDP-DG(20:5(5Z,8Z,11Z,14Z,17Z)/20:5(5Z,8Z,11Z,14Z,17Z)); Coenzyme A; Cytidine monophosphate; Cytidine triphosphate; Dihydroxyacetone phosphate; Eicosadienoyl-CoA; Glycerol 3-phosphate; Hydrogen Ion; LysoPA(20:2(11Z,14Z)/0:0); NAD; NADH; PA(20:2(11Z,14Z)/16:1(9Z)); Palmitoleyl-CoA; PG(16:0/16:0); Phosphate; Pyrophosphate; Water

## References
PMID 16678169, PMID 21173190, PMID 22409430, PMID 18238778, PMID 24549054, PMID 7772607, PMID 14702039, PMID 17974005